Glycolysis / Gluconeogenesis in Limosilactobacillus reuteri
Subsystem of Lactobacillus reuteri strain 121 (Tjmoutinho/Lactobacillus), a genome-scale metabolic model of Limosilactobacillus reuteri. It holds 18 reactions and 25 genes.
The model file names no subsystems; reactions are grouped by the subsystem or pathway that their identifiers have in BiGG, VMH, KEGG or MetaCyc, so a group may be only a fragment of its pathway.

reaction | equation | compartment | EC | gene rule | PMID
ITP:oxaloacetate carboxy-lyase (adding ITP; phosphoenolpyruvate-forming) | Oxaloacetate + ITP <=> CO2 + Phosphoenolpyruvate + IDP | cytosol | 4.1.1.32 | 1598_._276_._peg_._390 | -
ATP:pyruvate 2-O-phosphotransferase | ATP + Pyruvate <=> ADP + Phosphoenolpyruvate + H+ | cytosol | 2.7.1.40 | 1598_._276_._peg_._805 | -
2-phospho-D-glycerate hydro-lyase (phosphoenolpyruvate-forming) | 2-Phospho-D-glycerate <=> H2O + Phosphoenolpyruvate | cytosol | 4.2.1.11 | 1598_._276_._peg_._1197 | -
D-Glyceraldehyde-3-phosphate:NAD+ oxidoreductase(phosphorylating) | NAD + Phosphate + Glyceraldehyde3-phosphate <=> NADH + H+ + 1,3-Bisphospho-D-glycerate | cytosol | 1.2.1.12, 1.2.1.59 | 1598_._276_._peg_._1200 | -
ATP:3-phospho-D-glycerate 1-phosphotransferase | ATP + 3-Phosphoglycerate <=> ADP + 1,3-Bisphospho-D-glycerate | cytosol | 2.7.2.3 | 1598_._276_._peg_._1199 | -
3-phospho-D-glycerate 1,2-phosphomutase | H+ + 1,3-Bisphospho-D-glycerate <=> DPG | cytosol | 5.4.2.1, 5.4.2.4 | 1598_._276_._peg_._1212 | -
GTP:oxaloacetate carboxy-lyase (adding GTP;phosphoenolpyruvate-forming) | Oxaloacetate + GTP => CO2 + GDP + Phosphoenolpyruvate | cytosol | 4.1.1.32 | 1598_._276_._peg_._390 | -
(S)-Lactate:NAD+ oxidoreductase | NAD + L-Lactate <=> NADH + Pyruvate + H+ | cytosol | 1.1.1.27 | (1598_._276_._peg_._1412 or 1598_._276_._peg_._283 or 1598_._276_._peg_._673 or 1598_._276_._peg_._841) or (1598_._276_._peg_._1412 or 1598_._276_._peg_._283 or 1598_._276_._peg_._673 or 1598_._276_._peg_._841) | -
pyruvate:thiamin diphosphate acetaldehydetransferase (decarboxylating) | Pyruvate + TPP + H+ => CO2 + 2-Hydroxyethyl-ThPP | cytosol | 1.2.4.1, 2.2.1.6, 4.1.1.1 | 1598_._276_._peg_._1487 or (1598_._276_._peg_._916 and 1598_._276_._peg_._917) | -
2-(alpha-Hydroxyethyl)thiamine diphosphate:lipoamide | Lipoamide + 2-Hydroxyethyl-ThPP <=> TPP + S-Acetyldihydrolipoamide | cytosol | 1.2.4.1 | 1598_._276_._peg_._916 and 1598_._276_._peg_._917 | -
acetyl-CoA:enzyme N6-(dihydrolipoyl)lysine S-acetyltransferase | Acetyl-CoA + Dihydrolipoamide <=> CoA + S-Acetyldihydrolipoamide | cytosol | 2.3.1.12 | 1598_._276_._peg_._915 | -
D-glyceraldehyde-3-phosphate aldose-ketose-isomerase | Glyceraldehyde3-phosphate <=> Glycerone-phosphate | cytosol | 5.3.1.1 | 1598_._276_._peg_._1198 or 1598_._276_._peg_._1366 or 1598_._276_._peg_._1437 | -
ATP:beta-D-glucose 6-phosphotransferase | ATP + beta-D-Glucose <=> ADP + H+ + beta-D-Glucose 6-phosphate | cytosol | 2.7.1.1, 2.7.1.2 | 1598_._276_._peg_._354 | -
beta-D-Glucose 6-phosphate ketol-isomerase | beta-D-Glucose 6-phosphate <=> D-fructose-6-phosphate | cytosol | 5.3.1.9 | 1598_._276_._peg_._1164 | -
alpha-D-Glucose 6-phosphate ketol-isomerase | D-glucose-6-phosphate <=> beta-D-Glucose 6-phosphate | cytosol | 5.1.3.15, 5.3.1.9 | 1598_._276_._peg_._1164 | -
2-Phospho-D-glycerate 2,3-phosphomutase | 2-Phospho-D-glycerate <=> 3-Phosphoglycerate | cytosol | 5.4.2.1, 5.4.2.11, 5.4.2.12 | 1598_._276_._peg_._1307 or 1598_._276_._peg_._1473 | -
Ethanol:NAD+ oxidoreductase | NAD + Ethanol <=> NADH + H+ + Acetaldehyde | cytosol | 1.1.1.1, 1.1.1.71 | (1598_._276_._peg_._1272 or 1598_._276_._peg_._2047 or 1598_._276_._peg_._2086) or (1598_._276_._peg_._1272 or 1598_._276_._peg_._2047 or 1598_._276_._peg_._2086) | -
alpha-D-Glucose 1-phosphate 1,6-phosphomutase | Glucose-1-phosphate <=> D-glucose-6-phosphate | cytosol | 5.4.2.2, 5.4.2.5 | 1598_._276_._peg_._1623 | -